biotin biosynthesis I in Bacteroides xylanisolvens
Subsystem of 371601.0 (lanl/friendlyNets), a genome-scale metabolic model of Bacteroides xylanisolvens. It holds 10 reactions and 11 genes.
The model file names no subsystems; reactions are grouped by the subsystem or pathway that their identifiers have in BiGG, VMH, KEGG or MetaCyc, so a group may be only a fragment of its pathway.

reaction | equation | compartment | EC | gene rule | PMID
rxn41452_c0 | S-Adenosyl-L-methionine + Malonyl-acyl-carrierprotein- ⇌ S-Adenosyl-homocysteine + Malonyl-acp-methyl-ester | cytosol | 2.1.1.197 | UYI76452.1 | -
rxn47768_c0: 3-oxo-glutaryl-[acp] methyl ester synthase | Malonyl-acp-methyl-ester + Malonyl-acyl-carrierprotein- ⇌ CO2 + ACP + 3-Ketoglutaryl-ACP-methyl-ester | cytosol | - | UYI73926.1 or UYI73933.1 or UYI74586.1 or UYI73931.1 | -
rxn21857_c0: 3-oxo-glutaryl-[acp] methyl ester reductase | 3-Ketoglutaryl-ACP-methyl-ester + NADPH + H+ ⇌ 3-Hydroxyglutaryl-ACP-methyl-ester + NADP | cytosol | 1.1.1.100 | UYI74103.1 or UYI73448.1 or UYI75687.1 | -
rxn21858_c0: RXN-11477 | 3-Hydroxyglutaryl-ACP-methyl-ester → H2O + Enoylglutaryl-ACP-methyl-esters | cytosol | 4.2.1.59 | UYI73685.1 | -
rxn21859_c0: RXN-11478 | Enoylglutaryl-ACP-methyl-esters + NADPH + H+ ⇌ Glutaryl-ACP-methyl-esters + NADP | cytosol | 1.3.1.10 | UYI73697.1 | -
rxn21860_c0: RXN-11479 | Malonyl-acyl-carrierprotein- + Glutaryl-ACP-methyl-esters → CO2 + ACP + 3-Ketopimeloyl-ACP-methyl-esters | cytosol | 2.3.1.41 | UYI73926.1 | -
rxn21861_c0: 3-oxo-pimeloyl-[acp] methyl ester reductase | 3-Ketopimeloyl-ACP-methyl-esters + NADPH + H+ ⇌ NADP + 3-hydroxypimeloyl-ACP-methyl-esters | cytosol | 1.1.1.100 | UYI74103.1 or UYI73448.1 or UYI75687.1 | -
rxn21862_c0: RXN-11481 | 3-hydroxypimeloyl-ACP-methyl-esters → H2O + Enoylpimeloyl-ACP-methyl-esters | cytosol | 4.2.1.59 | UYI73685.1 | -
rxn21863_c0: RXN-11482 | Enoylpimeloyl-ACP-methyl-esters + NADPH + H+ ⇌ NADP + O-[S-(6-methoxycarbonylhexanoyl)pantetheine-4'-phosphoryl]-L-serine(1-) residue | cytosol | 1.3.1.10 | UYI73697.1 | -
rxn17731_c0: biotin synthase | 2 S-Adenosyl-L-methionine + L-Cysteine + Dethiobiotin → L-Alanine + 2 L-Methionine + BIOT + 2 5'-Deoxyadenosine | cytosol | 2.8.1.6 | UYI76455.1 | -